155615.5 (emmamglass/PATHGENN), a genome-scale metabolic model of Fusobacterium nucleatum: subsystems with one or two reactions
The model file names no subsystems; reactions are grouped by the subsystem or pathway that their identifiers have in BiGG, VMH, KEGG or MetaCyc, so a group may be only a fragment of its pathway.
The model names genes by KEGG entries, such as aace:A0U92_05830. These are probably homologs, not this organism's own genes.

Kdo transfer to lipid IVA III (Chlamydia)
- CMP-KDO + kdo2-lipid iva <=> Kdo3-lipid IVA + CMP + H+ in the cytosol. Cmp-3-Deoxy-D-Manno-Oct-2-Ulosonate:(Kdo)2-Lipid Iva 3-Deoxy-D-Manno-Oct-2-Ulosonate Transferase [(2->8) Glycosidic Bond-Forming] (EC 2.4.99.14), encoded by aace:A0U92_05830 or hor:Hore_18890 or hhl:Halha_2401 or aar:Acear_2170.

Inositol phosphate metabolism
- (+)-chiro-inositol + NAD <=> (2R,3R,4S,5S,6R)-2,3,4,5,6-pentahydroxycyclohexanone + NADH + H+ in the cytosol. D-Chiro-Inositol:Nad+ Oxidoreductase (EC 1.1.1.18, 1.1.1.369), encoded by arf:AR1Y2_0317.

molybdenum cofactor biosynthesis
- Molybdate + 5'-O-{[({[(5aR,8R,9aR)-2-amino-4-oxo-6-sulfanyl-7-sulfido-3,5,5a,8,9a,10-hexahydro-4H-pyrano[3,2-g]pteridin-8-yl]methoxy}phosphinato)oxy]phosphinato}adenosine + H+ <=> Mo-molybdopterin + H2O + AMP in the cytosol. Adenylyl-Molybdopterin:Molybdate Molybdate Transferase (Amp-Forming) (EC 2.10.1.1), encoded by aai:AARI_04680 or iva:Isova_2221.

D-Alanine metabolism
- L-Alanine <=> D-Alanine in the cytosol. ALAR (EC 5.1.1.1), encoded by fnc:HMPREF0946_01979 or fnc:HMPREF0946_00045.
- 2 D-Alanine + ATP => ADP + Phosphate + H+ + Ala-Ala in the cytosol. ALAALAr (EC 6.3.2.4), encoded by fnt:HMPREF0405_00269.

Butirosin and neomycin biosynthesis
- FMNH2 + NAD <=> FMN + NADH + H+ in the cytosol. FMNH2:NAD+ oxidoreductase (EC 1.5.1.-, 1.5.1.29, 1.5.1.39), encoded by mpi:Mpet_2012 or dho:Dia5BBH33_16730.
- NADPH + FMN + H+ <=> NADP + FMNH2 in the cytosol. FMN reductase (EC 1.5.1.-, 1.5.1.29, 1.5.1.38), encoded by mpi:Mpet_2012 or dho:Dia5BBH33_16730 or spoa:EQM13_06380.

Biosynthesis of unsaturated fatty acids
- 3-Oxostearoyl-CoA + NADPH + H+ <=> 3-Hydroxystearoyl-CoA + NADP in the cytosol. rxn07573 (EC 1.1.1.-), encoded by fnc:HMPREF0946_00047 or asac:ATHSA_1478 or dwd:DSCW_59070.

Polyketide sugar unit biosynthesis
- dTDP-3-oxo-4,6-dideoxy-D-glucose + L-Glutamate <=> dTDP-3-amino-3,4,6-trideoxy-D-glucose + 2-Oxoglutarate in the cytosol. Dtdp-3-Amino-3,4,6-Trideoxy-D-Glucose:2-Oxoglutarate Aminotransferase (EC 2.6.1.-), encoded by sen:SACE_0734.

Aminoacyl-tRNA biosynthesis
- Glu-tRNA(Gln) + H2O + ATP + L-Glutamine <=> Gln-tRNA(Gln) + ADP + Phosphate + L-Glutamate + H+ in the cytosol. Glu-Trna(Gln):L-Glutamine Amido-Ligase(Adp-Forming) (EC 6.3.5.7), encoded by fus:HMPREF0409_00826 or fnc:HMPREF0946_00238 or fnt:HMPREF0405_01016.
- Asn-tRNA(Asn) + ADP + Phosphate + L-Glutamate + 2 H+ <=> Asp-tRNA(Asn) + H2O + ATP + L-Glutamine in the cytosol. Asp-tRNA(Asn):L-glutamine amido-ligase (ADP-forming) (EC 6.3.5.6), encoded by fus:HMPREF0409_00826 or fnc:HMPREF0946_00238 or fnt:HMPREF0405_01016.

Styrene degradation
- Acrylamide + H2O => Acrylate + NH3 in the cytosol. Acrylamidase (EC 3.5.1.4), encoded by vei:Veis_0353 or lagg:B0E33_10030.
- Acetyl-CoA + Acrylate <=> Acetate + Acrylyl-CoA in the cytosol. rxn03799 (EC 2.8.3.12), encoded by fnc:HMPREF0946_01481 or fnc:HMPREF0946_01482.

glycerol degradation V
- Glycerone + Phosphoenolpyruvate => Glycerone-phosphate + Pyruvate in the cytosol. Phosphoenolpyruvate:glycerone phosphotransferase (EC 2.7.1.121), encoded by fnc:HMPREF0946_01584 or serm:CLM71_17180 or aja:AJAP_06325 or fnt:HMPREF0405_01389 or cug:C1N91_08300 or fus:HMPREF0409_01364.

citrate lyase activation
- Dephospho-CoA + ATP <=> 2'-(5''-triphosphoribosyl)-3'-dephospho-CoA + Adenine in the cytosol. Atp:3'-Dephospho-Coa 5-Triphosphoribosyltransferase (EC 2.4.2.52, 2.7.8.25), encoded by auh:AWM75_07060 or fnt:HMPREF0405_01916 or cso:CLS_26930.

Tyrosine metabolism
- H2O + L-Tyrosine => Phenol + NH3 + Pyruvate in the cytosol. L-Tyrosine Phenol-Lyase (Deaminating; Pyruvate-Forming) (EC 4.1.99.2), encoded by fnc:HMPREF0946_02086.
- Gentisate + O2 => Maleylpyruvate + H+ in the cytosol. Gentisate:oxygen 1,2-oxidoreductase (decyclizing) (EC 1.13.11.4), encoded by psin:CAK95_15960.

N-Glycan biosynthesis
- GDP-mannose + Dolichyl phosphate + H+ <=> Dolichyl phosphate D-mannose + GDP in the cytosol. GDPmannose:dolichyl-phosphate O-beta-D-mannosyltransferase (EC 2.4.1.83), encoded by mif:Metin_0396 or fnu:FN1094.

Cyanoamino acid metabolism
- L-3-Cyanoalanine + L-Glutamate <=> gamma-Glutamyl-beta-cyanoalanine + H2O in the cytosol. (5-Glutamyl)-peptide:amino-acid 5-glutamyltransferase (EC 2.3.2.2), encoded by fnc:HMPREF0946_00541.

Phenylpropanoid biosynthesis
- 5-Hydroxyferuloyl-CoA + S-Adenosyl-L-methionine <=> Sinapoyl-CoA + S-Adenosyl-homocysteine + H+ in the cytosol. S-Adenosyl-L-Methionine:Caffeoyl-Coa 3-O-Methyltransferase (EC 2.1.1.104), encoded by fnu:FN0314.

Caprolactam degradation
- N-Cyclohexylformamide + H+ <=> Cyclohexyl isocyanide + H2O in the cytosol. N-cyclohexylformamide hydro-lyase (EC 4.2.1.103), encoded by bsau:DWV08_03920 or pow:IJ21_33770.

Sphingolipid metabolism
- Ceramide + UDP-glucose <=> Glucocerebroside + UDP in the cytosol. UDPglucose:N-acylsphingosine D-glucosyltransferase (EC 2.4.1.80), encoded by fnt:HMPREF0405_01387.
- Sulfatide + H2O <=> Cerebroside + Sulfate + H+ in the cytosol. Sulfatide sulfohydrolase (EC 3.1.6.1, 3.1.6.8), encoded by vir:X953_15095.

superpathway of seleno-compound metabolism
- O-Acetyl-L-serine + Selenide <=> Selenocysteine + Acetate in the cytosol. O3-Acetyl-L-serine acetate-lyase (adding hydrogen sulfide) (EC 2.5.1.47), encoded by fnc:HMPREF0946_00515 or fnt:HMPREF0405_00551.

Penicillin and cephalosporin biosynthesis
- Cephalosporin C + H2O <=> Deacetylcephalosporin C + Acetate + H+ in the cytosol. Cephalosporin-C acetylhdrolase (EC 3.1.1.41), encoded by bae:BATR1942_20230.

Pentose and glucuronate interconversions
- UTP + Glucose-1-phosphate <=> PPi + UDP-glucose in the cytosol. GALU (EC 2.7.7.9), encoded by fnt:HMPREF0405_00514.
- 2,5-Dioxopentanoate + H2O + NADP <=> NADPH + 2-Oxoglutarate + 2 H+ in the cytosol. 2,5-dioxopentanoate:NADP+ 5-oxidoreductase (EC 1.2.1.26, 1.2.1.3), encoded by fnt:HMPREF0405_01251.

Limonene and pinene degradation
- Perillyl alcohol + NAD <=> Perillaldehyde + NADH + H+ in the cytosol. Perillyl-alcohol:NAD+ oxidoreductase (EC 1.1.1.144), encoded by ag:AAC25032.
- Perillaldehyde + H2O + NAD <=> Perillic acid + NADH + 2 H+ in the cytosol. Aldehyde:NAD+ oxidoreductase (EC 1.2.1.3), encoded by fnt:HMPREF0405_01251.

Ascorbate and aldarate metabolism
- Glucurone + 2 H2O + NAD <=> D-Glucarate + NADH + 3 H+ in the cytosol. D-Glucuronolactone:NAD+ oxidoreductase (EC 1.2.1.3), encoded by fnt:HMPREF0405_01251.
- L-Ascorbate + Protein N-pros-phosphohistidine <=> L-Ascorbate 6-phosphate + Protein histidine in the cytosol. rxn07486 (EC 2.7.1.69), encoded by eav:EH197_03245.

Phosphonate and phosphinate metabolism
- Ciliatine + Pyruvate <=> Phosphonoacetaldehyde + L-Alanine in the cytosol. (2-Aminoethyl)phosphonate:pyruvate aminotransferase (EC 2.6.1.37), encoded by nwr:E3U44_16835 or tum:CBW65_12685.

Biosynthesis of ansamycins
- Aminofructose 6-phosphate + ribose-5-phosphate <=> Iminoerythrose 4-phosphate + Sedoheptulose7-phosphate in the cytosol. 1-deoxy-1-imino-D-erythrose 4-phosphate synthase (EC 2.2.1.1), encoded by fnc:HMPREF0946_01022 or fnt:HMPREF0405_00325.

Tetracycline biosynthesis
- 18-Carbamoyl-3,5,7,9,11,13,15,17-octaoxo-octadecanoyl-[acp] + NADH + H+ <=> 18-Carbamoyl-9-hydroxy-3,5,7,11,13,15,17-octaoxo-octadecanoyl-[acp] + NAD in the cytosol. rxn07132 (EC 1.1.1.-), encoded by apib:G8C43_05870.

Steroid hormone biosynthesis
- Estrone 3-sulfate + H2O => Estrone + Sulfate + H+ in the cytosol. Estrone 3-sulfate sulfohydrolase (EC 3.1.6.1, 3.1.6.2), encoded by vir:X953_15095.

Steroid degradation
- Cholesterol + NAD <=> Cholestenone + NADH + H+ in the cytosol. Cholesterol:Nad+ 3-Oxidoreductase (EC 1.1.1.145, 5.3.3.1), encoded by kbs:EPA93_33540.

acetyl-CoA fermentation to butanoate II
- 3-Hydroxybutanoyl-CoA + NADP <=> NADPH + H+ + Acetoacetyl-CoA in the cytosol. (S)-3-Hydroxybutanoyl-CoA:NADP+ oxidoreductase (EC 1.1.1.157, 1.1.1.36), encoded by fnc:HMPREF0946_00481.

Valine, leucine and isoleucine biosynthesis
- L-Valine + Pyruvate <=> L-Alanine + 3-Methyl-2-oxobutanoate in the cytosol. Valine--Pyruvate Aminotransferase (EC 2.6.1.66), encoded by bks:BBKW_1024.

Fluorobenzoate degradation
- 4-Fluoromuconolactone => 3-Fluoro-cis,cis-muconate + H+ in the cytosol. 4-fluoromuconolactone lyase (decyclizing) (EC 5.5.1.1), encoded by rer:RER_54220.

C5-Branched dibasic acid metabolism
- L-threo-3-Methylaspartate <=> L-Glutamate in the cytosol. L-threo-3-Methylaspartate carboxy-aminomethylmutase (EC 5.4.99.1), encoded by fnc:HMPREF0946_01601 or fnc:HMPREF0946_01603.

superpathway of (Kdo)2-lipid A biosynthesis
- D-Ribulose5-phosphate <=> D-Arabinose5-phosphate in the cytosol. D-Arabinose-5-Phosphate Aldose-Ketose-Isomerase (EC 5.3.1.13), encoded by fnc:HMPREF0946_00368.

Fatty acid elongation
- Acetyl-CoA + Butyryl-CoA <=> 3-Oxohexanoyl-CoA + CoA in the cytosol. Acetyl-Coa C-Acyltransferase, Putative / 3-Ketoacyl-Coa Thiolase, Putative (EC 2.3.1.16, 2.3.1.9), encoded by fnt:HMPREF0405_01215.

superpathway of allantoin degradation in yeast
- H2O + ATP + CO2 + Urea => ADP + Phosphate + 2 H+ + Allophanate in the cytosol. Urea carboxylase (EC 6.3.4.6), no gene assigned.

formaldehyde assimilation I (serine pathway)
- 2 H2O + Acetyl-CoA => CoA + Glyoxalate + 5 H+ in the cytosol. RXN-2802, no gene assigned.

iron reduction and absorption
- 2 Fe2+ [extracellular] => 2 Fe2+ [cytosol]. RXN-9458.ce, no gene assigned.

superpathway of phospholipid biosynthesis I (bacteria)
- strcoa + Glycerol-3-phosphate => 1-octadecanoyl-sn-glycerol 3-phosphate + CoA in the cytosol. Acyl-Coa:Sn-Glycerol-3-Phosphate 1-O-Acyltransferase (EC 2.3.1.15), no gene assigned.

nitrate reduction II (assimilatory)
- 6 Oxidized-ferredoxins + 2 H2O + NH3 => 6 Reduced-ferredoxins + 7 H+ + Nitrite in the cytosol. Ferredoxin-Nitrite Reductase (EC 1.7.7.1), no gene assigned.

superpathway of fatty acid biosynthesis II (plant)
- 2 H+ + Malonyl-CoA + Palmitoyl-ACP => CoA + CO2 + 3-Oxostearoyl-[acp] in the cytosol. 3-oxo-stearoyl-[acyl-carrier protein] synthase (EC 2.3.1.41), no gene assigned.

coenzyme B/coenzyme M regeneration IV (H2-dependent)
- 2 H+ + CoM + HTP + 2 Reduced-ferredoxins => CoM-S-S-CoB + 2 H2 + 2 Oxidized-ferredoxins in the cytosol. rxn42401_c (EC 1.8.98.5), no gene assigned.